A KEGG organism pathway
Organism: Psychrobacter sp. G (Prokaryotes > Bacteria > other Gammaproteobacteria > Psychrobacter)
Derived from the reference map by orthology, which does not show that the pathway is active here.

[Genes]
PSYCG_02460: DNA polymerase III subunit epsilon [K02342; EC 2.7.7.7]
PSYCG_04770: RNaseH ribonuclease [K14159; EC 3.1.26.4, 2.7.7.7]
dnaE (PSYCG_06360): DNA polymerase III subunit alpha [K02337; EC 2.7.7.7]
PSYCG_07385: DNA polymerase III subunit gamma/tau [K02343; EC 2.7.7.7]
PSYCG_05570: DNA polymerase III subunit delta' [K02341; EC 2.7.7.7]
PSYCG_03155: DNA polymerase III subunit delta [K02340; EC 2.7.7.7]
PSYCG_00435: DNA polymerase III subunit chi [K02339; EC 2.7.7.7]
PSYCG_00190: DNA polymerase III subunit beta [K02338; EC 2.7.7.7]
PSYCG_07645: DNA helicase [K02314; EC 5.6.2.3]
PSYCG_05885: hypothetical protein [K02316; EC 2.7.7.101]
PSYCG_10645: single-stranded DNA-binding protein [K03111]
PSYCG_07885: ribonuclease HII [K03470; EC 3.1.26.4]
PSYCG_02345: DNA polymerase I [K02335; EC 2.7.7.7]
PSYCG_02015: NAD-dependent DNA ligase LigA [K01972; EC 6.5.1.2]

The pathway described above: DNA replication - Psychrobacter sp. G
KEGG pathway pso03030
Class: Genetic Information Processing > Replication and repair
